A KEGG organism pathway
Organism: Arthrobacter sp. ZXY-2 (Prokaryotes > Bacteria > Actinomycetota > Arthrobacter)
Derived from the reference map by orthology, which does not show that the pathway is active here.

Reaction sequence 1 (genes listed for only part of it):
(1) L-Glutamate => 4-Aminobutanoate. Reaction R00261. No gene is listed for this step.
(2) 4-Aminobutanoate <=> Succinate semialdehyde. 4-Aminobutanoate + 2-Oxoglutarate <=> Succinate semialdehyde + L-Glutamate (R01648, EC 2.6.1.19). Catalysed by 4-aminobutyrate aminotransferase / (S)-3-amino-2-methylpropionate transaminase / 5-aminovalerate transaminase: gabT (ARZXY2_612).
(3) Succinate semialdehyde => Succinate. Succinate semialdehyde + NAD+ + H2O <=> Succinate + NADH + H+ (R00713, EC 1.2.1.16). Catalysed by succinate-semialdehyde dehydrogenase / glutarate-semialdehyde dehydrogenase: gabD (ARZXY2_4588), gabD (ARZXY2_2692), gabD (ARZXY2_2030), gabD (ARZXY2_2108), gabD (ARZXY2_3581). Alternatively: Succinate semialdehyde + NADP+ + H2O <=> Succinate + NADPH + H+ (R00714, EC 1.2.1.16, 1.2.1.79). Catalysed by succinate-semialdehyde dehydrogenase / glutarate-semialdehyde dehydrogenase: gabD.

Further reactions:
  Acetyl-CoA <=> Acetoacetyl-CoA. 2 Acetyl-CoA <=> CoA + Acetoacetyl-CoA (R00238, EC 2.3.1.9). Catalysed by acetyl-CoA C-acetyltransferase: atoB (ARZXY2_716), atoB (ARZXY2_1868), atoB (ARZXY2_2736), atoB (ARZXY2_1839), atoB (ARZXY2_3469).
  Acetoacetate <=> (R)-3-Hydroxybutanoate. (R)-3-Hydroxybutanoate + NAD+ <=> Acetoacetate + NADH + H+ (R01361, EC 1.1.1.30). Catalysed by 3-hydroxybutyrate dehydrogenase: bdh (ARZXY2_3527).
  Acetoacetate <=> Acetoacetyl-CoA. Succinyl-CoA + Acetoacetate <=> Succinate + Acetoacetyl-CoA (R00410, EC 2.8.3.5). Catalysed by 3-oxoacid CoA-transferase subunit A: scoA (ARZXY2_2449), scoA (ARZXY2_3467); 3-oxoacid CoA-transferase subunit B: scoB (ARZXY2_2448), scoB (ARZXY2_3468).
  Propan-2-ol <=> Acetone. Propan-2-ol + NAD+ <=> Acetone + NADH + H+ (R10703, EC 1.1.1.-). Catalysed by alcohol dehydrogenase: ARZXY2_1266, ARZXY2_2050.
  Succinate <=> Fumarate. Quinone + Succinate <=> Hydroquinone + Fumarate (R02164, EC 1.3.5.1). Catalysed by succinate dehydrogenase flavoprotein subunit: sdhA (ARZXY2_2771); succinate dehydrogenase iron-sulfur subunit: sdhB (ARZXY2_2772); succinate dehydrogenase cytochrome b subunit: sdhC (ARZXY2_2769); succinate dehydrogenase membrane anchor subunit: sdhD (ARZXY2_2770).
  Pyruvate => (S)-2-Acetolactate. (S)-2-Acetolactate + CO2 <=> 2 Pyruvate (R00226, EC 2.2.1.6). Catalysed by acetolactate synthase I/II/III large subunit: ilvI (ARZXY2_1171), ilvI (ARZXY2_1992), ilvI (ARZXY2_2936), ilvI (ARZXY2_3248); acetolactate synthase I/III small subunit: ilvN (ARZXY2_1172).
  (R)-Acetoin <=> (R,R)-Butane-2,3-diol. (R,R)-Butane-2,3-diol + NAD+ <=> (R)-Acetoin + NADH + H+ (R02946, EC 1.1.1.4). Catalysed by meso-butanediol dehydrogenase / (S,S)-butanediol dehydrogenase / diacetyl reductase: butA (ARZXY2_156).
  Diacetyl => (R)-Acetoin. (R)-Acetoin + NAD+ <=> Diacetyl + NADH + H+ (R02855, EC 1.1.1.303). Catalysed by meso-butanediol dehydrogenase / (S,S)-butanediol dehydrogenase / diacetyl reductase: butA.
  Diacetyl => (S)-Acetoin. Diacetyl + NADH + H+ <=> (S)-Acetoin + NAD+ (R09078, EC 1.1.1.304). Catalysed by meso-butanediol dehydrogenase / (S,S)-butanediol dehydrogenase / diacetyl reductase: butA.
  (S)-Acetoin <=> (S,S)-Butane-2,3-diol. (S,S)-Butane-2,3-diol + NAD+ <=> (S)-Acetoin + NADH + H+ (R03707, EC 1.1.1.76). Catalysed by meso-butanediol dehydrogenase / (S,S)-butanediol dehydrogenase / diacetyl reductase: butA.
  Crotonoyl-CoA <=> (S)-3-Hydroxybutanoyl-CoA. (S)-3-Hydroxybutanoyl-CoA <=> Crotonoyl-CoA + H2O (R03026, EC 4.2.1.150, 4.2.1.17). Catalysed by enoyl-CoA hydratase: paaF (ARZXY2_3428); short-chain-enoyl-CoA hydratase: crt (ARZXY2_474).
  (S)-3-Hydroxybutanoyl-CoA <=> Acetoacetyl-CoA. (S)-3-Hydroxybutanoyl-CoA + NADP+ <=> Acetoacetyl-CoA + NADPH + H+ (R01976, EC 1.1.1.157). Catalysed by 3-hydroxybutyryl-CoA dehydrogenase: paaH (ARZXY2_475), paaH (ARZXY2_2901).
  Maleic acid <=> Fumarate (R01087, EC 5.2.1.1). Catalysed by maleate isomerase: nicE (ARZXY2_4096), nicE (ARZXY2_4608).
  meso-2,3-Butanediol <=> (R)-Acetoin. meso-2,3-Butanediol + NAD+ <=> (R)-Acetoin + NADH + H+ (R10505, EC 1.1.1.-). Catalysed by meso-butanediol dehydrogenase / (S,S)-butanediol dehydrogenase / diacetyl reductase: butA.

The pathway described above: Butanoate metabolism - Arthrobacter sp. ZXY-2
KEGG pathway arx00650
Class: Metabolism > Carbohydrate metabolism
